Andres (Talon-Jost/SynCom): sucrose degradation I (sucrose phosphotransferase)
Organism: an organism or community that the file does not name
3 reactions.

1. ATP:D-fructose 6-phosphotransferase (rxn00547_c0), EC 2.7.1.4
   ATP + D-Fructose → H+ + ADP + D-fructose-6-phosphate  (cytosol)

2. ATP:D-fructose 6-phosphotransferase (rxn15081_c0), EC 2.7.1.4
   ATP + D-Fructose → H+ + ADP + 6-O-phosphonato-beta-D-fructofuranose  (cytosol)

3. ATP:D-fructose 6-phosphotransferase (rxn15435_c0), EC 2.7.1.4
   ATP + FRUCTOSE → H+ + ADP + 6-O-phosphonato-beta-D-fructofuranose  (cytosol)